One subsystem of AGORA2 Clostridioides difficile 630, a genome-scale metabolic model of Clostridioides difficile 630, version 2.01: 11 reactions and 15 genes.

1. 3,4-Dihydroxy-2-butanone-4-phosphate synthase, EC 4.1.99.12
   D-ribulose 5-phosphate(2-) → 3,4-dihydroxy-2-butanone 4-phosphate + Formate + H+  (cytosol)
   Genes: 272563.8.1776_6.peg

2. riboflavin synthase, EC 2.5.1.9
   4-(1-D-Ribitylamino)-5-aminouracil + 3,4-dihydroxy-2-butanone 4-phosphate → 6,7-Dimethyl-8-(1-D-ribityl)lumazine + 2 H2O + phosphate  (cytosol)
   Genes: 272563.8.1775_8.peg

3. riboflavin synthase, EC 2.5.1.9
   2 6,7-Dimethyl-8-(1-D-ribityl)lumazine → 4-(1-D-Ribitylamino)-5-aminouracil + Riboflavin  (cytosol)
   Genes: 272563.8.1777_10.peg

4. Riboflavin Kinase, EC 2.7.1.26
   ATP + Riboflavin → ADP + FMN + H+  (cytosol)
   Genes: 272563.8.1382_17_19.peg

5. FMN Adenylyltransferase, EC 2.7.7.2
   ATP + FMN + H+ → FAD + Diphosphate  (cytosol)
   Genes: 272563.8.1382_17_19.peg

6. diaminohydroxyphosphoribosylaminopryrimidine deaminase (25drapp), EC 3.5.4.26
   2,5-Diamino-6-(ribosylamino)-4-(3H)-pyrimidinone 5-phosphate + H2O + H+ → 5-Amino-6-(5-phosphoribosylamino)uracil + Ammonium  (cytosol)
   Genes: 272563.8.1778_2_5.peg

7. 5-amino-6-(5-phosphoribosylamino)uracil reductase, EC 1.1.1.193
   5-Amino-6-(5-phosphoribosylamino)uracil + H+ + NADPH → 5-Amino-6-(5-phosphoribitylamino)uracil + NADP+  (cytosol)
   Genes: 272563.8.1778_2_5.peg

8. GTP cyclohydrolase II, EC 3.5.4.25
   GTP + 3 H2O → 2,5-Diamino-6-hydroxy-4-(5-phosphoribosylamino)-pyrimidine + Formate + 2 H+ + Diphosphate  (cytosol)
   Genes: 272563.8.1776_6.peg

9. diaminohydroxyphosphoribosylaminopyrimidine deaminase, EC 3.5.4.26
   2,5-Diamino-6-hydroxy-4-(5-phosphoribosylamino)-pyrimidine + H2O + H+ → 5-Amino-6-(5-phosphoribosylamino)uracil + Ammonium  (cytosol)
   Genes: (CDIF630_RS09485 and CDIF630_RS09485) or (CDIF630_RS09275 or WP_009896806.1 or CDIF630_RS17415 or CDIF630_RS11625)

10. GTP diphosphokinase, EC 2.7.6.5
   ATP + GTP → AMP + Guanosine 3-diphosphate 5-triphosphate + H+  (cytosol)
   Genes: CDIF630_RS15080 or (KNZ77_RS08415 [WP_004454447.1] or CDIF630_RS02340 or KNZ77_RS02330 [WP_003417310.1])

11. 5-Nucleotidase (dTMP), EC 3.1.3.35, 3.1.3.5, 3.1.3.89
   H2O + NMN → phosphate + N-Ribosylnicotinamide  (cytosol)
   Genes: CDIF630_RS14010

Genes: 272563.8.1778_2_5.peg, 272563.8.1776_6.peg, CDIF630_RS09485, CDIF630_RS09275, WP_009896806.1, CDIF630_RS17415, CDIF630_RS11625, 272563.8.1382_17_19.peg, CDIF630_RS15080, KNZ77_RS08415, CDIF630_RS02340, KNZ77_RS02330, CDIF630_RS14010, 272563.8.1775_8.peg, 272563.8.1777_10.peg

Subsystem: Vitamin B2 metabolism